Cysteine and methionine metabolism - Erythrobacter sp. 3-20A1M
KEGG pathway eryz00270
Organism: Erythrobacter sp. 3-20A1M (Prokaryotes > Bacteria > Alphaproteobacteria > Erythrobacter)
Derived from the reference map by orthology, which does not show that the pathway is active here.
Only part of this genome's gene assignments is listed here.
Class: Metabolism > Amino acid metabolism

Cysteine and methionine are sulfur-containing amino acids. Cysteine is synthesized from serine through different pathways in different organism groups. In bacteria and plants, cysteine is converted from serine (via acetylserine) by transfer of hydrogen sulfide. In animals, methionine-derived homocysteine is used as sulfur source and its condensation product with serine (cystathionine) is converted to cysteine. Cysteine is metabolized to pyruvate in multiple routes. Methionine is an essential amino acid, which animals cannot synthesize. In bacteria and plants, methionine is synthesized from aspartate. S-Adenosylmethionine (SAM), synthesized from methionine and ATP, is a methyl group donor in many important transfer reactions including DNA methylation for regulation of gene expression. SAM may also be used to regenerate methionine in the methionine salvage pathway.

Cysteine biosynthesis, serine => cysteine (module M00021, complete in this genome)
1. L-Serine <=> O-Acetyl-L-serine. L-Serine + Acetyl-CoA <=> O-Acetyl-L-serine + CoA (R00586, EC 2.3.1.30). Catalysed by serine O-acetyltransferase: F7D01_02145.
2. O-Acetyl-L-serine + Hydrogen sulfide => L-Cysteine. O-Acetyl-L-serine + Hydrogen sulfide <=> L-Cysteine + Acetate (R00897, EC 2.5.1.47). Catalysed by cysteine synthase: F7D01_03010, cysK (F7D01_14900).

Methionine biosynthesis, aspartate => homoserine => methionine (module M00017, partly present)
1. L-Aspartate => 4-Phospho-L-aspartate. ATP + L-Aspartate <=> ADP + 4-Phospho-L-aspartate (R00480, EC 2.7.2.4). Catalysed by aspartate kinase: F7D01_09175.
2. 4-Phospho-L-aspartate => L-Aspartate 4-semialdehyde. L-Aspartate 4-semialdehyde + Orthophosphate + NADP+ <=> 4-Phospho-L-aspartate + NADPH + H+ (R02291, EC 1.2.1.11). Catalysed by aspartate-semialdehyde dehydrogenase: F7D01_00835.
3. L-Aspartate 4-semialdehyde <=> L-Homoserine. L-Homoserine + NAD+ <=> L-Aspartate 4-semialdehyde + NADH + H+ (R01773, EC 1.1.1.3). Catalysed by homoserine dehydrogenase: F7D01_07105. Alternatively: L-Homoserine + NADP+ <=> L-Aspartate 4-semialdehyde + NADPH + H+ (R01775, EC 1.1.1.3). Catalysed by homoserine dehydrogenase: F7D01_07105.
4. L-Homoserine <=> O-Succinyl-L-homoserine. Succinyl-CoA + L-Homoserine <=> CoA + O-Succinyl-L-homoserine (R01777, EC 2.3.1.46). Catalysed by homoserine O-acetyltransferase/O-succinyltransferase: F7D01_09940.
5. O-Succinyl-L-homoserine => L-Cystathionine. Reaction R03260.
6. From the product of step 3: L-Homoserine => O-Phospho-L-homoserine. Reaction R01771.
7. O-Phospho-L-homoserine => L-Cystathionine. Reaction R13363.
8. L-Cystathionine => L-Homocysteine. L-Cystathionine + H2O <=> L-Homocysteine + Ammonia + Pyruvate (R01286, EC 4.4.1.13). Catalysed by cysteine-S-conjugate beta-lyase: metC (F7D01_02845).
9. L-Homocysteine => L-Methionine. 5-Methyltetrahydrofolate + L-Homocysteine <=> Tetrahydrofolate + L-Methionine (R00946, EC 2.1.1.13). Catalysed by 5-methyltetrahydrofolate--homocysteine methyltransferase: metH (F7D01_09555).

Methionine degradation (module M00035, partly present)
1. L-Methionine => S-Adenosyl-L-methionine. Orthophosphate + Diphosphate + S-Adenosyl-L-methionine <=> ATP + L-Methionine + H2O (R00177, EC 2.5.1.6). Catalysed by S-adenosylmethionine synthetase: F7D01_08940.
2. S-Adenosyl-L-methionine => S-Adenosyl-L-homocysteine. S-Adenosyl-L-methionine + DNA cytosine <=> S-Adenosyl-L-homocysteine + 5-Methylcytosine in DNA (R04858, EC 2.1.1.37). Catalysed by DNA (cytosine-5)-methyltransferase 1: dcm (F7D01_13845).
3. S-Adenosyl-L-homocysteine => L-Homocysteine. S-Adenosyl-L-homocysteine + H2O <=> Adenosine + L-Homocysteine (R00192, EC 3.13.2.1). Catalysed by adenosylhomocysteinase: F7D01_13425.
4. L-Serine + L-Homocysteine => L-Cystathionine. Reaction R01290.

Further reactions
5'-Methylthioadenosine => S-Methyl-5-thio-D-ribose 1-phosphate. 5'-Methylthioadenosine + Orthophosphate <=> Adenine + S-Methyl-5-thio-D-ribose 1-phosphate (R01402, EC 2.4.2.28). Catalysed by purine-nucleoside/S-methyl-5'-thioadenosine phosphorylase / adenosine deaminase: pgeF (F7D01_06985).
4-Methylthio-2-oxobutanoic acid => L-Methionine. 4-Methylthio-2-oxobutanoic acid + L-Glutamate <=> L-Methionine + 2-Oxoglutarate (R07396, EC 2.6.1.57). Catalysed by aromatic-amino-acid transaminase: F7D01_10650.
L-Methionine => Methanethiol. L-Methionine + H2O <=> Methanethiol + Ammonia + 2-Oxobutanoate (R00654, EC 4.4.1.11). Catalysed by methionine-gamma-lyase: F7D01_04960.
L-Homoserine => O-Acetyl-L-homoserine. Acetyl-CoA + L-Homoserine <=> CoA + O-Acetyl-L-homoserine (R01776, EC 2.3.1.31). Catalysed by homoserine O-acetyltransferase/O-succinyltransferase: F7D01_09940.
2-Oxobutanoate <=> (S)-2-Aminobutanoate. (S)-2-Aminobutanoate + 2-Oxoglutarate <=> 2-Oxobutanoate + L-Glutamate (R10991, EC 2.6.1.42). Catalysed by branched-chain amino acid aminotransferase: F7D01_01620.
(S)-2-Aminobutanoate => gamma-L-Glutamyl-L-2-aminobutyrate. ATP + L-Glutamate + (S)-2-Aminobutanoate <=> ADP + Orthophosphate + gamma-L-Glutamyl-L-2-aminobutyrate (R10993, EC 6.3.2.2). Catalysed by glutamate---cysteine ligase: F7D01_11345.
O-Succinyl-L-homoserine => L-Homocysteine. O-Succinyl-L-homoserine + Hydrogen sulfide <=> L-Homocysteine + Succinate (R01288, EC 2.5.1.-). Catalysed by O-succinylhomoserine sulfhydrylase: F7D01_01560.
L-Cysteine <=> Pyruvate. L-Cysteine + H2O <=> Hydrogen sulfide + Pyruvate + Ammonia (R00782, EC 4.4.1.13). Catalysed by cysteine-S-conjugate beta-lyase: metC.
Mercaptopyruvate => Pyruvate. Mercaptopyruvate + Thioredoxin <=> Hydrogen sulfide + Pyruvate + Thioredoxin disulfide (R03105, EC 2.8.1.2). Catalysed by thiosulfate/3-mercaptopyruvate sulfurtransferase: F7D01_02840.
L-Cysteine <=> D-Cysteine (R00903, EC 5.1.1.10). Catalysed by amino-acid racemase: F7D01_04020.
L-Cystine => Thiocysteine. L-Cystine + H2O <=> Pyruvate + Ammonia + Thiocysteine (R02408, EC 4.4.1.13). Catalysed by cysteine-S-conjugate beta-lyase: metC.
O-Phospho-L-serine <=> 3-Phosphonooxypyruvate. O-Phospho-L-serine + 2-Oxoglutarate <=> 3-Phosphonooxypyruvate + L-Glutamate (R04173, EC 2.6.1.52). Catalysed by phosphoserine aminotransferase: F7D01_02795.
3-Phosphonooxypyruvate <=> 3-Phospho-D-glycerate. 3-Phospho-D-glycerate + NAD+ <=> 3-Phosphonooxypyruvate + NADH + H+ (R01513, EC 1.1.1.95). Catalysed by D-3-phosphoglycerate dehydrogenase / 2-oxoglutarate reductase: F7D01_02790.
O-Phospho-L-serine => L-Cysteine. O-Phospho-L-serine + Hydrogen sulfide <=> L-Cysteine + Orthophosphate (R07274, EC 2.5.1.47). Catalysed by cysteine synthase: F7D01_03010, cysK.
L-Methionine S-oxide => L-Methionine. L-Methionine + Thioredoxin disulfide + H2O <=> L-Methionine S-oxide + Thioredoxin (R02025, EC 1.8.4.14). Catalysed by L-methionine (R)-S-oxide reductase: F7D01_06595.
(2R)-3-Sulfolactate <=> 3-Sulfopyruvate. (2R)-3-Sulfolactate + NAD+ <=> 3-Sulfopyruvate + NADH + H+ (R07136, EC 1.1.1.37). Catalysed by malate dehydrogenase: mdh (F7D01_01285).

Modules complete in this genome
Cysteine biosynthesis, serine => cysteine (M00021)
